One subsystem of E. coli iJR904 (bioasp/meneco-pp), a genome-scale metabolic model of an organism or community that the file does not name: 190 reactions.
The model file names no subsystems; reactions are grouped by the subsystem or pathway that their identifiers have in BiGG, VMH, KEGG or MetaCyc, so a group may be only a fragment of its pathway.

reaction | equation | compartment | EC | gene rule | PMID
1,2 diacylglycerol transport via flipping (periplasm to cytoplasm, n-C12:0) | 1,2-Diacyl-sn-glycerol (didodecanoyl, n-C12:0) [periplasm] -> 1,2-Diacyl-sn-glycerol (didodecanoyl, n-C12:0) [cytosol] | several | - | - | -
1,2 diacylglycerol transport via flipping (periplasm to cytoplasm, n-C14:0) | 1,2-Diacyl-sn-glycerol (ditetradecanoyl, n-C14:0) [periplasm] -> 1,2-Diacyl-sn-glycerol (ditetradecanoyl, n-C14:0) [cytosol] | several | - | - | -
1,2 diacylglycerol transport via flipping (periplasm to cytoplasm, n-C14:1) | 1,2-Diacyl-sn-glycerol (ditetradec-7-enoyl, n-C14:1) [periplasm] -> 1,2-Diacyl-sn-glycerol (ditetradec-7-enoyl, n-C14:1) [cytosol] | several | - | - | -
1,2 diacylglycerol transport via flipping (periplasm to cytoplasm, n-C16:0) | 1,2-Diacyl-sn-glycerol (dihexadecanoyl, n-C16:0) [periplasm] -> 1,2-Diacyl-sn-glycerol (dihexadecanoyl, n-C16:0) [cytosol] | several | - | - | -
1,2 diacylglycerol transport via flipping (periplasm to cytoplasm, n-C18:0) | 1,2-Diacyl-sn-glycerol (dioctadecanoyl, n-C18:0) [periplasm] -> 1,2-Diacyl-sn-glycerol (dioctadecanoyl, n-C18:0) [cytosol] | several | - | - | -
(S)-Propane-1,2-diol facilitated transport (periplasm) | (S)-Propane-1,2-diol [periplasm] <-> (S)-Propane-1,2-diol [cytosol] | several | - | - | -
2-Acyl-sn-glycero-3-phosphatidate (n-C18:0) transporter via facilitated diffusion (periplasm) | 2-octadecanoyl-sn-glycerol 3-phosphate [periplasm] -> 2-octadecanoyl-sn-glycerol 3-phosphate [cytosol] | several | - | - | -
2-Acyl-sn-glycero-3-phosphatidate (n-C18:1) transporter via facilitated diffusion (periplasm) | 2-octadec-11-enoyl-sn-glycerol 3-phosphate [periplasm] -> 2-octadec-11-enoyl-sn-glycerol 3-phosphate [cytosol] | several | - | - | -
2-Acyl-sn-glycero-3-phosphoethanolamine (n-C14:0) transporter via facilitated diffusion (periplasm) | 2-Acyl-sn-glycero-3-phosphoethanolamine (n-C14:0) [periplasm] -> 2-Acyl-sn-glycero-3-phosphoethanolamine (n-C14:0) [cytosol] | several | - | - | -
2-Acyl-sn-glycero-3-phosphoethanolamine (n-C14:1) transporter via facilitated diffusion (periplasm) | 2-Acyl-sn-glycero-3-phosphoethanolamine (n-C14:1) [periplasm] -> 2-Acyl-sn-glycero-3-phosphoethanolamine (n-C14:1) [cytosol] | several | - | - | -
2-Acyl-sn-glycero-3-phosphoethanolamine (n-C16:0) transporter via facilitated diffusion (periplasm) | 2-Acyl-sn-glycero-3-phosphoethanolamine (n-C16:0) [periplasm] -> 2-Acyl-sn-glycero-3-phosphoethanolamine (n-C16:0) [cytosol] | several | - | - | -
2-Acyl-sn-glycero-3-phosphoethanolamine (n-C18:1) transporter via facilitated diffusion (periplasm) | 2-Acyl-sn-glycero-3-phosphoethanolamine (n-C18:1) [periplasm] -> 2-Acyl-sn-glycero-3-phosphoethanolamine (n-C18:1) [cytosol] | several | - | - | -
2-Acyl-sn-glycero-3-phosphoglycerol (n-C14:1) transporter via facilitated diffusion (periplasm) | 2-Acyl-sn-glycero-3-phosphoglycerol (n-C14:1) [periplasm] -> 2-Acyl-sn-glycero-3-phosphoglycerol (n-C14:1) [cytosol] | several | - | - | -
2-Acyl-sn-glycero-3-phosphoglycerol (n-C16:1) transporter via facilitated diffusion (periplasm) | 2-Acyl-sn-glycero-3-phosphoglycerol (n-C16:1) [periplasm] -> 2-Acyl-sn-glycero-3-phosphoglycerol (n-C16:1) [cytosol] | several | - | - | -
2-Acyl-sn-glycero-3-phosphoglycerol (n-C18:1) transporter via facilitated diffusion (periplasm) | 2-Acyl-sn-glycero-3-phosphoglycerol (n-C18:1) [periplasm] -> 2-Acyl-sn-glycero-3-phosphoglycerol (n-C18:1) [cytosol] | several | - | - | -
Acetoacetate transport via proton symport  (periplasm) | Acetoacetate [periplasm] + H+ [periplasm] <-> H+ [cytosol] + Acetoacetate [cytosol] | several | - | - | -
N-acetyl-D-mannosamine transport via PTS  (periplasm) | Phosphoenolpyruvate [cytosol] + N-Acetyl-D-mannosamine [periplasm] -> Pyruvate [cytosol] + N-Acetyl-D-mannosamine 6-phosphate [cytosol] | several | - | - | -
Pyruvate reversible transport via proton symport (periplasm) | H+ [periplasm] + Pyruvate [periplasm] <-> Pyruvate [cytosol] + H+ [cytosol] | several | - | - | -
N-acetylneuraminate proton symport (periplasm) | N-Acetylneuraminate [periplasm] + H+ [periplasm] -> H+ [cytosol] + N-Acetylneuraminate [cytosol] | several | - | - | -
Na+/Acetate symport (periplasm) | Acetate [periplasm] + Sodium [periplasm] -> Acetate [cytosol] + Sodium [cytosol] | several | - | - | -
Adenine transport via proton symport (reversible) (periplasm) | Adenine [periplasm] + H+ [periplasm] <-> H+ [cytosol] + Adenine [cytosol] | several | - | - | -
Adenosylcobalamin transport via ABC system (periplasm) | ATP C10H12N5O13P3 [cytosol] + H2O [cytosol] + Adenosylcobalamin [periplasm] -> ADP C10H12N5O10P2 [cytosol] + H+ [cytosol] + Adenosylcobalamin [cytosol] + Phosphate [cytosol] | several | - | - | -
2-oxoglutarate reversible transport via symport (periplasm) | 2-Oxoglutarate [periplasm] + H+ [periplasm] <-> H+ [cytosol] + 2-Oxoglutarate [cytosol] | several | - | - | -
D-alanyl-D-alanine (DalaDala) transport via ABC system (periplasm) | ATP C10H12N5O13P3 [cytosol] + H2O [cytosol] + D-Alanyl-D-alanine [periplasm] -> ADP C10H12N5O10P2 [cytosol] + H+ [cytosol] + D-Alanyl-D-alanine [cytosol] + Phosphate [cytosol] | several | - | - | -
D-allose transport via ABC system (periplasm) | ATP C10H12N5O13P3 [cytosol] + H2O [cytosol] + all-D [periplasm] -> ADP C10H12N5O10P2 [cytosol] + H+ [cytosol] + all-D [cytosol] + Phosphate [cytosol] | several | - | - | -
Arbutin transport via PEP:Pyr PTS (periplasm) | Phosphoenolpyruvate [cytosol] + Arbutin C12H16O7 [periplasm] -> Pyruvate [cytosol] + Arbutin 6-phosphate [cytosol] | several | - | - | -
L-asparagine transport via ABC system (periplasm) | ATP C10H12N5O13P3 [cytosol] + H2O [cytosol] + asn-L [periplasm] -> ADP C10H12N5O10P2 [cytosol] + H+ [cytosol] + Phosphate [cytosol] + asn-L [cytosol] | several | - | - | -
Arsenite efflux via ATP hydrolysis (periplasm) | Arsenite [cytosol] + ATP C10H12N5O13P3 [cytosol] + H2O [cytosol] -> ADP C10H12N5O10P2 [cytosol] + H+ [cytosol] + Arsenite [periplasm] + Phosphate [cytosol] | several | 3.6.3.16 | - | -
L-aspartate transport via ABC system (periplasm) | ATP C10H12N5O13P3 [cytosol] + H2O [cytosol] + asp-L [periplasm] -> ADP C10H12N5O10P2 [cytosol] + H+ [cytosol] + asp-L [cytosol] + Phosphate [cytosol] | several | 3.6.3.21 | - | -
Succinate:aspartate antiporter (periplasm) | Succinate [cytosol] + asp-L [periplasm] <-> asp-L [cytosol] + Succinate [periplasm] | several | - | - | -
Succintate transport via proton symport (3 H) (periplasm) | 3 H+ [periplasm] + Succinate [periplasm] -> Succinate [cytosol] + 3 H+ [cytosol] | several | - | - | -
Citrate transport via succinate antiport (periplasm) | Succinate [cytosol] + Citrate [periplasm] -> Succinate [periplasm] + Citrate [cytosol] | several | - | - | -
Citrate transport out via proton antiport (periplasm) | Citrate [cytosol] + H+ [periplasm] -> Citrate [periplasm] + H+ [cytosol] | several | - | - | -
Succinate:malate antiporter (periplasm) | Succinate [cytosol] + mal-L [periplasm] <-> Succinate [periplasm] + mal-L [cytosol] | several | - | - | -
Succinate:D-tartrate antiporter (periplasm) | Succinate [cytosol] + tartr-D [periplasm] <-> tartr-D [cytosol] + Succinate [periplasm] | several | - | - | -
Aspartate transport via proton symport (2 H) (periplasm) | asp-L [periplasm] + 2 H+ [periplasm] -> 2 H+ [cytosol] + asp-L [cytosol] | several | - | - | -
L-aspartate transport in via proton symport (periplasm) | asp-L [periplasm] + H+ [periplasm] -> H+ [cytosol] + asp-L [cytosol] | several | - | - | -
Beta-alanine transport in via proton symport (periplasm) | ala-B [periplasm] + H+ [periplasm] -> H+ [cytosol] + ala-B [cytosol] | several | - | - | -
Biotin transport via proton symport (periplasm) | Biotin [periplasm] + H+ [periplasm] -> H+ [cytosol] + Biotin [cytosol] | several | - | - | -
Butanesulfonate transport via ABC system (periplasm) | ATP C10H12N5O13P3 [cytosol] + H2O [cytosol] + Butanesulfonate [periplasm] -> Butanesulfonate [cytosol] + ADP C10H12N5O10P2 [cytosol] + H+ [cytosol] + Phosphate [cytosol] | several | - | - | -
Butyrate transport via proton symport, reversible (periplasm) | Butyrate (n-C4:0) [periplasm] + H+ [periplasm] <-> Butyrate (n-C4:0) [cytosol] + H+ [cytosol] | several | - | - | -
Choline transport via ABC system (periplasm) | ATP C10H12N5O13P3 [cytosol] + H2O [cytosol] + Choline C5H14NO [periplasm] -> Choline C5H14NO [cytosol] + ADP C10H12N5O10P2 [cytosol] + H+ [cytosol] + Phosphate [cytosol] | several | - | - | -
Choline transport via proton symport (periplasm) | Choline C5H14NO [periplasm] + H+ [periplasm] -> Choline C5H14NO [cytosol] + H+ [cytosol] | several | - | - | -
Chitobiose transport via PEP:Pyr PTS (periplasm) | Phosphoenolpyruvate [cytosol] + N,N'-diacetylchitobiose [periplasm] -> Pyruvate [cytosol] + Diacetylchitobiose-6-phosphate [cytosol] | several | - | - | -
CO2 transporter via diffusion (periplasm) | CO2 [periplasm] <-> CO2 [cytosol] | several | - | - | -
D-carnitine outward transport (H+ antiport) | crn-D [periplasm] + H+ [periplasm] <-> H+ [cytosol] + crn-D [cytosol] | several | - | - | -
Cytosine transport in via proton symport (periplasm) | Cytosine [periplasm] + H+ [periplasm] -> H+ [cytosol] + Cytosine [cytosol] | several | - | - | -
Crotonobetaine transport via ABC system (periplasm) | ATP C10H12N5O13P3 [cytosol] + H2O [cytosol] + Crotonobetaine [periplasm] -> ADP C10H12N5O10P2 [cytosol] + H+ [cytosol] + Crotonobetaine [cytosol] + Phosphate [cytosol] | several | - | - | -
Cyanate transport via proton symport (periplasm) | Cyanate [periplasm] + H+ [periplasm] -> H+ [cytosol] + Cyanate [cytosol] | several | - | - | -
L-cysteine export via ABC system (cytoplasm to periplasm) | ATP C10H12N5O13P3 [cytosol] + cys-L [cytosol] + H2O [cytosol] -> ADP C10H12N5O10P2 [cytosol] + cys-L [periplasm] + H+ [cytosol] + Phosphate [cytosol] | several | 3.6.3.21 | - | -
L-cysteine export via facilitated transport | cys-L [cytosol] -> cys-L [periplasm] | several | - | - | -
Cytidine transport in via proton symport (periplasm) | Cytidine [periplasm] + H+ [periplasm] -> H+ [cytosol] + Cytidine [cytosol] | several | - | - | -
Deoxyadenosine transport in via proton symport (periplasm) | dad-2 [periplasm] + H+ [periplasm] -> H+ [cytosol] + dad-2 [cytosol] | several | - | - | -
D-alanine transport in via proton symport (periplasm) | ala-D [periplasm] + H+ [periplasm] -> H+ [cytosol] + ala-D [cytosol] | several | - | - | -
M-diaminopimelic acid ABC transport (periplasm) | ATP C10H12N5O13P3 [cytosol] + H2O [cytosol] + Meso-2,6-Diaminoheptanedioate [periplasm] -> ADP C10H12N5O10P2 [cytosol] + H+ [cytosol] + Phosphate [cytosol] + Meso-2,6-Diaminoheptanedioate [cytosol] | several | - | - | -
Deoxyguanosine transport in via proton symport (periplasm) | Deoxyguanosine [periplasm] + H+ [periplasm] -> H+ [cytosol] + Deoxyguanosine [cytosol] | several | - | - | -
Dihydroxyacetone transport via facilitated diffusion (periplasm) | Dihydroxyacetone [periplasm] <-> Dihydroxyacetone [cytosol] | several | - | - | -
Dimethyl sulfoxide transport via diffusion (periplasm) | Dimethyl sulfoxide [periplasm] <-> Dimethyl sulfoxide [cytosol] | several | - | - | -
Ethanesulfonate transport via ABC system (periplasm) | ATP C10H12N5O13P3 [cytosol] + H2O [cytosol] + Ethanesulfonate [periplasm] -> ADP C10H12N5O10P2 [cytosol] + H+ [cytosol] + Ethanesulfonate [cytosol] + Phosphate [cytosol] | several | - | - | -
Fructose-6-phosphate transport via phosphate antiport (periplasm) | 2 Phosphate [cytosol] + D-Fructose 6-phosphate [periplasm] -> 2 Phosphate [periplasm] + D-Fructose 6-phosphate [cytosol] | several | - | - | -
Formaldehyde transport via diffusion (periplasm) | Formaldehyde [periplasm] <-> Formaldehyde [cytosol] | several | - | - | -
D-fructuronate transport via proton symport, reversible (periplasm) | D-Fructuronate [periplasm] + H+ [periplasm] <-> H+ [cytosol] + D-Fructuronate [cytosol] | several | - | - | -
Fumarate transport via proton symport (2 H) (periplasm) | Fumarate [periplasm] + 2 H+ [periplasm] -> 2 H+ [cytosol] + Fumarate [cytosol] | several | - | - | -
Sn-glycerol-3-phosphocholine transport via ABC system (periplasm) | ATP C10H12N5O13P3 [cytosol] + H2O [cytosol] + Sn-Glycero-3-phosphocholine [periplasm] -> Sn-Glycero-3-phosphocholine [cytosol] + ADP C10H12N5O10P2 [cytosol] + H+ [cytosol] + Phosphate [cytosol] | several | - | - | -
Sn-glycerol-3-phosphoethanolamine transport via ABC system (periplasm) | ATP C10H12N5O13P3 [cytosol] + H2O [cytosol] + Sn-Glycero-3-phosphoethanolamine [periplasm] -> Sn-Glycero-3-phosphoethanolamine [cytosol] + ADP C10H12N5O10P2 [cytosol] + H+ [cytosol] + Phosphate [cytosol] | several | - | - | -
Sn-glycerol-3-phosphoethanolamine transport via ABC system (periplasm) | ATP C10H12N5O13P3 [cytosol] + H2O [cytosol] + Sn-Glycero-3-phospho-1-inositol [periplasm] -> Sn-Glycero-3-phospho-1-inositol [cytosol] + ADP C10H12N5O10P2 [cytosol] + H+ [cytosol] + Phosphate [cytosol] | several | - | - | -
Sn-glycerol-3-phosphoserine transport via ABC system (periplasm) | ATP C10H12N5O13P3 [cytosol] + H2O [cytosol] + Glycerophosphoserine [periplasm] -> ADP C10H12N5O10P2 [cytosol] + H+ [cytosol] + Phosphate [cytosol] + Glycerophosphoserine [cytosol] | several | - | - | -
D-galactarte transport via proton symport, reversible (periplasm) | galct-D [periplasm] + H+ [periplasm] <-> H+ [cytosol] + galct-D [cytosol] | several | - | - | -
Galactitol transport via PEP:Pyr PTS (periplasm) | Phosphoenolpyruvate [cytosol] + Galactitol [periplasm] -> Pyruvate [cytosol] + Galactitol 1-phosphate [cytosol] | several | - | - | -
D-galacturonate transport via proton symport, reversible (periplasm) | D-Galacturonate [periplasm] + H+ [periplasm] <-> D-Galacturonate [cytosol] + H+ [cytosol] | several | - | - | -
D-gluconate transport via proton symport, reversible (periplasm) | D-Gluconate [periplasm] + H+ [periplasm] <-> H+ [cytosol] + D-Gluconate [cytosol] | several | - | - | -
D-glucose transport via PEP:Pyr PTS (periplasm) | Phosphoenolpyruvate [cytosol] + glc-D [periplasm] -> Pyruvate [cytosol] + D-Glucose 6-phosphate [cytosol] | several | - | - | -
D-glucose transport in via proton symport (periplasm) | glc-D [periplasm] + H+ [periplasm] -> H+ [cytosol] + glc-D [cytosol] | several | - | - | -
L-glutamine transport via ABC system (periplasm) | ATP C10H12N5O13P3 [cytosol] + H2O [cytosol] + gln-L [periplasm] -> ADP C10H12N5O10P2 [cytosol] + H+ [cytosol] + Phosphate [cytosol] + gln-L [cytosol] | several | 3.6.3.21 | - | -
4-aminobutyrate/glutamate antiport (periplasm) | 4-Aminobutanoate [cytosol] + glu-L [periplasm] <-> glu-L [cytosol] + 4-Aminobutanoate [periplasm] | several | - | - | -
L-glutamate transport via proton symport, reversible (periplasm) | glu-L [periplasm] + H+ [periplasm] <-> H+ [cytosol] + glu-L [cytosol] | several | - | - | -
L-glutamate transport via ABC system (periplasm) | ATP C10H12N5O13P3 [cytosol] + H2O [cytosol] + glu-L [periplasm] -> ADP C10H12N5O10P2 [cytosol] + H+ [cytosol] + glu-L [cytosol] + Phosphate [cytosol] | several | 3.6.3.21 | - | -
Na+/glutamate symport (periplasm) | glu-L [periplasm] + Sodium [periplasm] -> glu-L [cytosol] + Sodium [cytosol] | several | - | - | -
Glyceraldehyde facilitated diffusion (periplasm) | D-Glyceraldehyde [periplasm] <-> D-Glyceraldehyde [cytosol] | several | - | - | -
Glycine betaine transport via proton symport (periplasm) | Glycine betaine [periplasm] + H+ [periplasm] -> H+ [cytosol] + Glycine betaine [cytosol] | several | - | - | -
Sn-Glycerol 3-phosphate transport via ABC system (periplasm) | ATP C10H12N5O13P3 [cytosol] + H2O [cytosol] + Glycerol 3-phosphate [periplasm] -> ADP C10H12N5O10P2 [cytosol] + H+ [cytosol] + Phosphate [cytosol] + Glycerol 3-phosphate [cytosol] | several | 3.6.3.20 | - | -
Glycerol-3-phosphate : phosphate antiporter (periplasm) | Phosphate [cytosol] + Glycerol 3-phosphate [periplasm] -> Phosphate [periplasm] + Glycerol 3-phosphate [cytosol] | several | - | - | -
D-glycerate transport via proton symport, reversible (periplasm) | (R)-Glycerate [periplasm] + H+ [periplasm] <-> H+ [cytosol] + (R)-Glycerate [cytosol] | several | - | - | -
Glycolate transport via sodium symport (periplasm) | Glycolate C2H3O3 [periplasm] + Sodium [periplasm] -> Sodium [cytosol] + Glycolate C2H3O3 [cytosol] | several | - | - | -
Glycerol transport via channel (periplasm) | Glycerol [cytosol] <-> Glycerol [periplasm] | several | - | - | -
Glycine transport in via sodium symport (periplasm) | Glycine [periplasm] + Sodium [periplasm] -> Sodium [cytosol] + Glycine [cytosol] | several | - | - | -
Reduced glutathione via ABC system (periplasm) | ATP C10H12N5O13P3 [cytosol] + H2O [cytosol] + Reduced glutathione [periplasm] -> Reduced glutathione [cytosol] + ADP C10H12N5O10P2 [cytosol] + H+ [cytosol] + Phosphate [cytosol] | several | - | - | -
Guanine transport in via proton symport (periplasm) | Guanine [periplasm] + H+ [periplasm] -> H+ [cytosol] + Guanine [cytosol] | several | - | - | -
Guanine transport via diffusion (periplasm) | Guanine [periplasm] <-> Guanine [cytosol] | several | - | - | -
H2O transport via diffusion (periplasm) | H2O [periplasm] <-> H2O [cytosol] | several | - | - | -
H2s transport (periplasm) | Hydrogen sulfide [cytosol] -> Hydrogen sulfide [periplasm] | several | - | - | -
Hydrogen transport diffusion (periplasm) | Hydrogen [periplasm] <-> Hydrogen [cytosol] | several | - | - | -
3-hydroxycinnamic acid transport via proton symport, reversible (periplasm) | 3-hydroxycinnamic acid [periplasm] + H+ [periplasm] <-> H+ [cytosol] + 3-hydroxycinnamic acid [cytosol] | several | - | - | -
Hexanoate transport via proton symport, reversible (periplasm) | H+ [periplasm] + Hexanoate (n-C6:0) [periplasm] <-> Hexanoate (n-C6:0) [cytosol] + H+ [cytosol] | several | - | - | -
L-histidine transport via ABC system (periplasm) | ATP C10H12N5O13P3 [cytosol] + H2O [cytosol] + his-L [periplasm] -> ADP C10H12N5O10P2 [cytosol] + H+ [cytosol] + his-L [cytosol] + Phosphate [cytosol] | several | 3.6.3.21 | - | -
L-histidine reversible transport via proton symport (periplasm) | H+ [periplasm] + his-L [periplasm] <-> H+ [cytosol] + his-L [cytosol] | several | - | - | -
L-homoserineserine efflux via proton symport | hom-L [cytosol] + H+ [periplasm] -> H+ [cytosol] + hom-L [periplasm] | several | - | - | -
3-(3-hydroxyphenyl)propionate transport via proton symport, reversible (periplasm) | 3-(3-hydroxy-phenyl)propionate [periplasm] + H+ [periplasm] <-> H+ [cytosol] + 3-(3-hydroxy-phenyl)propionate [cytosol] | several | - | - | -
Hypoxanthine transport (periplasm) | Hypoxanthine [periplasm] <-> Hypoxanthine [cytosol] | several | - | - | -
L-idonate transport via proton symport, reversible (periplasm) | H+ [periplasm] + idon-L [periplasm] <-> idon-L [cytosol] + H+ [cytosol] | several | 3.6.3 | - | -
L-isoleucine transport via ABC system (periplasm) | ATP C10H12N5O13P3 [cytosol] + H2O [cytosol] + ile-L [periplasm] -> ADP C10H12N5O10P2 [cytosol] + H+ [cytosol] + Phosphate [cytosol] + ile-L [cytosol] | several | - | - | -
L-isoleucine reversible transport via proton symport (periplasm) | H+ [periplasm] + ile-L [periplasm] <-> H+ [cytosol] + ile-L [cytosol] | several | - | - | -
Indole transport via proton symport, reversible (periplasm) | H+ [periplasm] + Indole [periplasm] <-> Indole [cytosol] + H+ [cytosol] | several | - | - | -
Na+/myo-inositol symporter (periplasm) | Myo-Inositol [periplasm] + Sodium [periplasm] -> Sodium [cytosol] + Myo-Inositol [cytosol] | several | - | - | -
Inosine transport in via proton symport (periplasm) | H+ [periplasm] + Inosine [periplasm] -> H+ [cytosol] + Inosine [cytosol] | several | - | - | -
L-alanyl-D-glutamate transport in via proton symport (periplasm) | L-alanine-D-glutamate [periplasm] + H+ [periplasm] -> H+ [cytosol] + L-alanine-D-glutamate [cytosol] | several | - | - | -
L-alanyl-L-glutamate transport in via proton symport (periplasm) | L-alanine-L-glutamate [periplasm] + H+ [periplasm] -> H+ [cytosol] + L-alanine-L-glutamate [cytosol] | several | - | - | -
Lactose transport via proton aniport (periplasm) | Lactose C12H22O11 [cytosol] + H+ [periplasm] -> H+ [cytosol] + Lactose C12H22O11 [periplasm] | several | - | - | -
L-leucine transport via ABC system (periplasm) | ATP C10H12N5O13P3 [cytosol] + H2O [cytosol] + leu-L [periplasm] -> leu-L [cytosol] + ADP C10H12N5O10P2 [cytosol] + H+ [cytosol] + Phosphate [cytosol] | several | - | - | -
L-leucine reversible transport via proton symport (periplasm) | H+ [periplasm] + leu-L [periplasm] <-> leu-L [cytosol] + H+ [cytosol] | several | - | - | -
L-Lyxose transport via proton symport (periplasm) | H+ [periplasm] + lyx-L [periplasm] -> H+ [cytosol] + lyx-L [cytosol] | several | - | - | -
Maltose transport via PEP:Pyr PTS (periplasm) | Phosphoenolpyruvate [cytosol] + Maltose C12H22O11 [periplasm] -> Pyruvate [cytosol] + Maltose 6'-phosphate [cytosol] | several | - | - | -
Malate transport via proton symport (3 H) (periplasm) | 3 H+ [periplasm] + mal-L [periplasm] -> 3 H+ [cytosol] + mal-L [cytosol] | several | - | - | -
Mannose-6-phosphate transport via phosphate antiport (periplasm) | 2 Phosphate [cytosol] + D-Mannose 6-phosphate [periplasm] -> D-Mannose 6-phosphate [cytosol] + 2 Phosphate [periplasm] | several | - | - | -
2-O-alpha-mannosyl-D-glycerate transport via PEP:Pyr PTS (periplasm) | Phosphoenolpyruvate [cytosol] + 2(alpha-D-Mannosyl)-D-glycerate [periplasm] -> Pyruvate [cytosol] + 2(alpha-D-Mannosyl-6-phosphate)-D-glycerate [cytosol] | several | - | - | -
D-mannose transport via PEP:Pyr PTS (periplasm) | Phosphoenolpyruvate [cytosol] + D-Mannose [periplasm] -> Pyruvate [cytosol] + D-Mannose 6-phosphate [cytosol] | several | - | - | -
D-methionine transport via ABC system (periplasm) | ATP C10H12N5O13P3 [cytosol] + H2O [cytosol] + met-D [periplasm] -> ADP C10H12N5O10P2 [cytosol] + H+ [cytosol] + Phosphate [cytosol] + met-D [cytosol] | several | - | - | -
L-methionine S-oxide transport via ABC system (periplasm) | ATP C10H12N5O13P3 [cytosol] + H2O [cytosol] + metsox-S-L [periplasm] -> ADP C10H12N5O10P2 [cytosol] + H+ [cytosol] + metsox-S-L [cytosol] + Phosphate [cytosol] | several | - | - | -
L-methionine R-oxide transport via ABC system (periplasm) | ATP C10H12N5O13P3 [cytosol] + H2O [cytosol] + metsox-R-L [periplasm] -> metsox-R-L [cytosol] + ADP C10H12N5O10P2 [cytosol] + H+ [cytosol] + Phosphate [cytosol] | several | - | - | -
L-methionine transport via ABC system (periplasm) | ATP C10H12N5O13P3 [cytosol] + H2O [cytosol] + met-L [periplasm] -> ADP C10H12N5O10P2 [cytosol] + H+ [cytosol] + Phosphate [cytosol] + met-L [cytosol] | several | - | - | -
S-methylmethionine permease (periplasm) | H+ [periplasm] + S-Methyl-L-methionine [periplasm] -> H+ [cytosol] + S-Methyl-L-methionine [cytosol] | several | - | - | -
Mannitol transport via PEP:Pyr PTS (periplasm) | Phosphoenolpyruvate [cytosol] + D-Mannitol [periplasm] -> Pyruvate [cytosol] + D-Mannitol 1-phosphate [cytosol] | several | - | - | -
NMN transport via NMN glycohydrolase (periplasm) | H2O [cytosol] + NMN C11H14N2O8P [periplasm] -> H+ [cytosol] + Alpha-D-Ribose 5-phosphate [cytosol] + Nicotinamide [cytosol] | several | 3.2.2.14 | - | -
Orotate transport via proton symport (2 H) (periplasm) | 2 H+ [periplasm] + Orotate C5H3N2O4 [periplasm] -> 2 H+ [cytosol] + Orotate C5H3N2O4 [cytosol] | several | - | - | -
Phosphatidate transport via ABC system (n-C12:0, periplasm) | ATP C10H12N5O13P3 [cytosol] + H2O [cytosol] + 1,2-didodecanoyl-sn-glycerol 3-phosphate [cytosol] -> ADP C10H12N5O10P2 [cytosol] + H+ [cytosol] + 1,2-didodecanoyl-sn-glycerol 3-phosphate [periplasm] + Phosphate [cytosol] | several | - | - | -
Phosphatidate transport via ABC system (n-C14:0, periplasm) | ATP C10H12N5O13P3 [cytosol] + H2O [cytosol] + 1,2-ditetradecanoyl-sn-glycerol 3-phosphate [cytosol] -> 1,2-ditetradecanoyl-sn-glycerol 3-phosphate [periplasm] + ADP C10H12N5O10P2 [cytosol] + H+ [cytosol] + Phosphate [cytosol] | several | - | - | -
Phosphatidate transport via ABC system (n-C14:1, periplasm) | ATP C10H12N5O13P3 [cytosol] + H2O [cytosol] + 1,2-ditetradec-7-enoyl-sn-glycerol 3-phosphate [cytosol] -> ADP C10H12N5O10P2 [cytosol] + H+ [cytosol] + 1,2-ditetradec-7-enoyl-sn-glycerol 3-phosphate [periplasm] + Phosphate [cytosol] | several | - | - | -
Phosphatidate transport via ABC system (n-C16:1, periplasm) | ATP C10H12N5O13P3 [cytosol] + H2O [cytosol] + 1,2-dihexadec-9-enoyl-sn-glycerol 3-phosphate [cytosol] -> ADP C10H12N5O10P2 [cytosol] + 1,2-dihexadec-9-enoyl-sn-glycerol 3-phosphate [periplasm] + H+ [cytosol] + Phosphate [cytosol] | several | - | - | -
Phosphatidate transport via ABC system (n-C18:0, periplasm) | ATP C10H12N5O13P3 [cytosol] + H2O [cytosol] + 1,2-dioctadecanoyl-sn-glycerol 3-phosphate [cytosol] -> ADP C10H12N5O10P2 [cytosol] + H+ [cytosol] + 1,2-dioctadecanoyl-sn-glycerol 3-phosphate [periplasm] + Phosphate [cytosol] | several | - | - | -
Phosphatidate transport via ABC system (n-C18:1, periplasm) | ATP C10H12N5O13P3 [cytosol] + H2O [cytosol] + 1,2-dioctadec-11-enoyl-sn-glycerol 3-phosphate [cytosol] -> ADP C10H12N5O10P2 [cytosol] + H+ [cytosol] + 1,2-dioctadec-11-enoyl-sn-glycerol 3-phosphate [periplasm] + Phosphate [cytosol] | several | - | - | -
Phosphatidylethanolamine transport via ABC system (n-C14:0, periplasm) | ATP C10H12N5O13P3 [cytosol] + H2O [cytosol] + Phosphatidylethanolamine (ditetradecanoyl, n-C14:0) [cytosol] -> ADP C10H12N5O10P2 [cytosol] + H+ [cytosol] + Phosphatidylethanolamine (ditetradecanoyl, n-C14:0) [periplasm] + Phosphate [cytosol] | several | - | - | -
Phosphatidylethanolamine transport via ABC system (n-C16:0, periplasm) | ATP C10H12N5O13P3 [cytosol] + H2O [cytosol] + Phosphatidylethanolamine (dihexadecanoyl, n-C16:0) [cytosol] -> ADP C10H12N5O10P2 [cytosol] + H+ [cytosol] + Phosphate [cytosol] + Phosphatidylethanolamine (dihexadecanoyl, n-C16:0) [periplasm] | several | - | - | -
Phosphatidylethanolamine transport via ABC system (n-C16:1, periplasm) | ATP C10H12N5O13P3 [cytosol] + H2O [cytosol] + Phosphatidylethanolamine (dihexadec-9enoyl, n-C16:1) [cytosol] -> ADP C10H12N5O10P2 [cytosol] + H+ [cytosol] + Phosphatidylethanolamine (dihexadec-9enoyl, n-C16:1) [periplasm] + Phosphate [cytosol] | several | - | - | -
Phosphatidylglycerol transport via ABC system (n-C12:0, periplasm) | ATP C10H12N5O13P3 [cytosol] + H2O [cytosol] + Phosphatidylglycerol (didodecanoyl, n-C12:0) [cytosol] -> ADP C10H12N5O10P2 [cytosol] + H+ [cytosol] + Phosphatidylglycerol (didodecanoyl, n-C12:0) [periplasm] + Phosphate [cytosol] | several | - | - | -
Phosphatidylglycerol transport via ABC system (n-C14:0, periplasm) | ATP C10H12N5O13P3 [cytosol] + H2O [cytosol] + Phosphatidylglycerol (ditetradecanoyl, n-C14:0) [cytosol] -> Phosphatidylglycerol (ditetradecanoyl, n-C14:0) [periplasm] + ADP C10H12N5O10P2 [cytosol] + H+ [cytosol] + Phosphate [cytosol] | several | - | - | -
Phosphatidylglycerol transport via ABC system (n-C16:0, periplasm) | ATP C10H12N5O13P3 [cytosol] + H2O [cytosol] + Phosphatidylglycerol (dihexadecanoyl, n-C16:0) [cytosol] -> ADP C10H12N5O10P2 [cytosol] + H+ [cytosol] + Phosphate [cytosol] + Phosphatidylglycerol (dihexadecanoyl, n-C16:0) [periplasm] | several | - | - | -
Phosphatidylglycerol transport via ABC system (n-C16:1, periplasm) | ATP C10H12N5O13P3 [cytosol] + H2O [cytosol] + Phosphatidylglycerol (dihexadec-9-enoyl, n-C16:1) [cytosol] -> Phosphatidylglycerol (dihexadec-9-enoyl, n-C16:1) [periplasm] + ADP C10H12N5O10P2 [cytosol] + H+ [cytosol] + Phosphate [cytosol] | several | - | - | -
Phosphatidylglycerol transport via ABC system (n-C18:0, periplasm) | ATP C10H12N5O13P3 [cytosol] + H2O [cytosol] + Phosphatidylglycerol (dioctadecanoyl, n-C18:0) [cytosol] -> ADP C10H12N5O10P2 [cytosol] + H+ [cytosol] + Phosphatidylglycerol (dioctadecanoyl, n-C18:0) [periplasm] + Phosphate [cytosol] | several | - | - | -
Phosphatidylglycerol transport via ABC system (n-C18:1, periplasm) | ATP C10H12N5O13P3 [cytosol] + H2O [cytosol] + Phosphatidylglycerol (dioctadec-11-enoyl, n-C18:1) [cytosol] -> ADP C10H12N5O10P2 [cytosol] + Phosphatidylglycerol (dioctadec-11-enoyl, n-C18:1) [periplasm] + H+ [cytosol] + Phosphate [cytosol] | several | - | - | -
Phosphatidylglycerophosphate transport via ABC system (n-C12:0, periplasm) | ATP C10H12N5O13P3 [cytosol] + H2O [cytosol] + Phosphatidylglycerophosphate (didodecanoyl, n-C12:0) [cytosol] -> Phosphatidylglycerophosphate (didodecanoyl, n-C12:0) [periplasm] + ADP C10H12N5O10P2 [cytosol] + H+ [cytosol] + Phosphate [cytosol] | several | - | - | -
Phosphatidylglycerophosphate transport via ABC system (n-C16:0, periplasm) | ATP C10H12N5O13P3 [cytosol] + H2O [cytosol] + Phosphatidylglycerophosphate (dihexadecanoyl, n-C16:0) [cytosol] -> ADP C10H12N5O10P2 [cytosol] + Phosphatidylglycerophosphate (dihexadecanoyl, n-C16:0) [periplasm] + H+ [cytosol] + Phosphate [cytosol] | several | - | - | -
Phosphatidylglycerophosphate transport via ABC system (n-C16:1, periplasm) | ATP C10H12N5O13P3 [cytosol] + H2O [cytosol] + Phosphatidylglycerophosphate (dihexadec-9-enoyl, n-C16:1) [cytosol] -> ADP C10H12N5O10P2 [cytosol] + H+ [cytosol] + Phosphatidylglycerophosphate (dihexadec-9-enoyl, n-C16:1) [periplasm] + Phosphate [cytosol] | several | - | - | -
Phosphatidylglycerophosphate transport via ABC system (n-C18:1, periplasm) | ATP C10H12N5O13P3 [cytosol] + H2O [cytosol] + Phosphatidylglycerophosphate (dioctadec-11-enoyl, n-C18:1) [cytosol] -> ADP C10H12N5O10P2 [cytosol] + H+ [cytosol] + Phosphatidylglycerophosphate (dioctadec-11-enoyl, n-C18:1) [periplasm] + Phosphate [cytosol] | several | - | - | -
Protoheme transport via ABC system (periplasm) | ATP C10H12N5O13P3 [cytosol] + H2O [cytosol] + Protoheme C34H30FeN4O4 [cytosol] -> ADP C10H12N5O10P2 [cytosol] + H+ [cytosol] + Protoheme C34H30FeN4O4 [periplasm] + Phosphate [cytosol] | several | 3.6.3.41 | - | -
L-phenylalanine reversible transport via proton symport (periplasm) | H+ [periplasm] + phe-L [periplasm] <-> H+ [cytosol] + phe-L [cytosol] | several | - | - | -
Propanal transport via channel (periplasm) | Propanal [cytosol] <-> Propanal [periplasm] | several | - | - | -
3-phenylpropionate transport via proton symport, reversible (periplasm) | H+ [periplasm] + Phenylpropanoate [periplasm] <-> H+ [cytosol] + Phenylpropanoate [cytosol] | several | - | - | -
L-Prolinylglycine (Pro-Gly) transport via ABC system (periplasm) | ATP C10H12N5O13P3 [cytosol] + H2O [cytosol] + L-Prolinylglycine [periplasm] -> ADP C10H12N5O10P2 [cytosol] + H+ [cytosol] + Phosphate [cytosol] + L-Prolinylglycine [cytosol] | several | - | - | -
L-proline transport via ABC system (periplasm) | ATP C10H12N5O13P3 [cytosol] + H2O [cytosol] + pro-L [periplasm] -> ADP C10H12N5O10P2 [cytosol] + pro-L [cytosol] + H+ [cytosol] + Phosphate [cytosol] | several | - | - | -
L-proline reversible transport via proton symport (periplasm) | H+ [periplasm] + pro-L [periplasm] <-> pro-L [cytosol] + H+ [cytosol] | several | - | - | -
Psicoselysine transport via proton symport (periplasm) | H+ [periplasm] + Psicoselysine [periplasm] -> Psicoselysine [cytosol] + H+ [cytosol] | several | - | - | -
Putrescine transport via ABC system (periplasm) | ATP C10H12N5O13P3 [cytosol] + H2O [cytosol] + Putrescine [periplasm] -> Putrescine [cytosol] + ADP C10H12N5O10P2 [cytosol] + H+ [cytosol] + Phosphate [cytosol] | several | 3.6.3.31 | - | -
Putrescine/ornithine antiporter (periplasm) | Ornithine [cytosol] + Putrescine [periplasm] <-> Putrescine [cytosol] + Ornithine [periplasm] | several | - | - | -
Arginine/ornithine antiporter (periplasm) | Ornithine [cytosol] + arg-L [periplasm] <-> Ornithine [periplasm] + arg-L [cytosol] | several | - | - | -
L-arginine transport out via proton antiport (cytoplasm to periplasm) | arg-L [cytosol] + H+ [periplasm] -> H+ [cytosol] + arg-L [periplasm] | several | - | - | -
Ornithine transport via ABC system (periplasm) | ATP C10H12N5O13P3 [cytosol] + H2O [cytosol] + Ornithine [periplasm] -> ADP C10H12N5O10P2 [cytosol] + H+ [cytosol] + Phosphate [cytosol] + Ornithine [cytosol] | several | 3.6.3.21 | - | -
Putrescine transport in via proton symport | H+ [periplasm] + Putrescine [periplasm] -> Putrescine [cytosol] + H+ [cytosol] | several | - | - | -
Pyridoxamine import | Pyridoxamine [periplasm] -> Pyridoxamine [cytosol] | several | - | - | -
Pyridoxine import | Pyridoxine [periplasm] -> Pyridoxine [cytosol] | several | - | - | -
Pyridoxal import | Pyridoxal [periplasm] -> Pyridoxal [cytosol] | several | - | - | -
L-rhamnose transport via proton symport (periplasm) | H+ [periplasm] + L-Rhamnose [periplasm] -> H+ [cytosol] + L-Rhamnose [cytosol] | several | - | - | -
D-sorbitol transport via PEP:Pyr PTS (periplasm) | Phosphoenolpyruvate [cytosol] + sbt-D [periplasm] -> D-Sorbitol 6-phosphate [cytosol] + Pyruvate [cytosol] | several | - | - | -
L-serine reversible transport via proton symport (periplasm) | H+ [periplasm] + ser-L [periplasm] <-> H+ [cytosol] + ser-L [cytosol] | several | - | - | -
L-serine via sodium symport (periplasm) | Sodium [periplasm] + ser-L [periplasm] -> Sodium [cytosol] + ser-L [cytosol] | several | - | - | -
Shikimate transport in via proton symport (periplasm) | H+ [periplasm] + Shikimate [periplasm] -> Shikimate [cytosol] + H+ [cytosol] | several | - | - | -
Spermidine transport out via proton antiport (periplasm) | Spermidine [cytosol] + H+ [periplasm] -> Spermidine [periplasm] + H+ [cytosol] | several | - | - | -
Taurine transport via ABC system (periplasm) | ATP C10H12N5O13P3 [cytosol] + H2O [cytosol] + Taurine C2H7NO3S [periplasm] -> ADP C10H12N5O10P2 [cytosol] + H+ [cytosol] + Taurine C2H7NO3S [cytosol] + Phosphate [cytosol] | several | 3.6.3.36 | - | -
Thymidine transport in via proton symport (periplasm) | H+ [periplasm] + Thymidine C10H14N2O5 [periplasm] -> Thymidine C10H14N2O5 [cytosol] + H+ [cytosol] | several | - | - | -
Trehalose transport via PEP:Pyr PTS (periplasm) | Phosphoenolpyruvate [cytosol] + Trehalose [periplasm] -> Alpha,alpha'-Trehalose 6-phosphate [cytosol] + Pyruvate [cytosol] | several | 2.7.1.69 | - | -
L-tyrosine reversible transport via proton symport (periplasm) | H+ [periplasm] + tyr-L [periplasm] <-> tyr-L [cytosol] + H+ [cytosol] | several | - | - | -
Urea transport via facilitate diffusion (periplasm) | Urea CH4N2O [periplasm] <-> Urea CH4N2O [cytosol] | several | - | - | -
Uridine transport in via proton symport (periplasm) | H+ [periplasm] + Uridine [periplasm] -> H+ [cytosol] + Uridine [cytosol] | several | - | - | -
L-valine transport via ABC system (periplasm) | ATP C10H12N5O13P3 [cytosol] + H2O [cytosol] + val-L [periplasm] -> ADP C10H12N5O10P2 [cytosol] + H+ [cytosol] + val-L [cytosol] + Phosphate [cytosol] | several | - | - | -
L-valine reversible transport via proton symport (periplasm) | H+ [periplasm] + val-L [periplasm] <-> H+ [cytosol] + val-L [cytosol] | several | - | - | -
Xanthine reversible transport (periplasm) | Xanthine [periplasm] <-> Xanthine [cytosol] | several | - | - | -
Xanthosine transport via proton symport (periplasm) | H+ [periplasm] + Xanthosine [periplasm] <-> H+ [cytosol] + Xanthosine [cytosol] | several | - | - | -
L-xylulose transport in via proton symport (periplasm) | H+ [periplasm] + xylu-L [periplasm] -> H+ [cytosol] + xylu-L [cytosol] | several | - | - | -
D-xylose transport in via proton symport (periplasm) | H+ [periplasm] + xyl-D [periplasm] -> H+ [cytosol] + xyl-D [cytosol] | several | - | - | -
L-arabinose transport via proton symport (periplasm) | arab-L [periplasm] + H+ [periplasm] <-> H+ [cytosol] + arab-L [cytosol] | several | - | - | -
L-arabinose transport via proton antiport (periplasm) | arab-L [cytosol] + H+ [periplasm] -> arab-L [periplasm] + H+ [cytosol] | several | - | - | -
Lysine/Cadaverine antiporter (periplasm) | 1,5-Diaminopentane [cytosol] + H+ [periplasm] + lys-L [periplasm] -> H+ [cytosol] + 1,5-Diaminopentane [periplasm] + lys-L [cytosol] | several | - | - | -
L-lysine transport out via proton antiport (cytoplasm to periplasm) | lys-L [cytosol] + H+ [periplasm] -> H+ [cytosol] + lys-L [periplasm] | several | - | - | -
L-lysine transport via ABC system (periplasm) | ATP C10H12N5O13P3 [cytosol] + H2O [cytosol] + lys-L [periplasm] -> ADP C10H12N5O10P2 [cytosol] + H+ [cytosol] + Phosphate [cytosol] + lys-L [cytosol] | several | 3.6.3.21 | - | -
Formate transport via proton symport (uptake only, periplasm) | Formate [periplasm] + H+ [periplasm] -> H+ [cytosol] + Formate [cytosol] | several | - | - | -
Formate transport via diffusion (cytoplasm to periplasm) | Formate [cytosol] -> Formate [periplasm] | several | - | - | -
Melibiose transport in via symport (periplasm) | H+ [periplasm] + Melibiose C12H22O11 [periplasm] -> H+ [cytosol] + Melibiose C12H22O11 [cytosol] | several | - | - | -
Melibiose transport in via antiport (periplasm) | Melibiose C12H22O11 [cytosol] + H+ [periplasm] -> H+ [cytosol] + Melibiose C12H22O11 [periplasm] | several | - | - | -
L-threonine transport via ABC system (periplasm) | ATP C10H12N5O13P3 [cytosol] + H2O [cytosol] + thr-L [periplasm] -> ADP C10H12N5O10P2 [cytosol] + thr-L [cytosol] + H+ [cytosol] + Phosphate [cytosol] | several | - | - | -
L-threonine efflux transport via proton antiport (periplasm) | thr-L [cytosol] + H+ [periplasm] -> H+ [cytosol] + thr-L [periplasm] | several | - | - | -
L-threonine  via sodium symport (periplasm) | Sodium [periplasm] + thr-L [periplasm] -> thr-L [cytosol] + Sodium [cytosol] | several | - | - | -

Subsystem: Transport, Inner Membrane